One subsystem of Pseudomonas_aeruginosa_BLD14_SEED_model (liaochen1988/Source_code_for_Pseudomonas_Metabolomics_Paper), a genome-scale metabolic model of Pseudomonas aeruginosa: 10 reactions and 10 genes.
The model file names no subsystems; reactions are grouped by the subsystem or pathway that their identifiers have in BiGG, VMH, KEGG or MetaCyc, so a group may be only a fragment of its pathway.

- CDP-glucose -> H2O + CDP-4-dehydro-6-deoxy-D-glucose in the cytosol_0. CDPglucose 4,6-hydro-lyase (EC 4.2.1.45), encoded by fig|287.6640.peg.6019.
- H2O + N-Acetyl-D-glucosamine 6-phosphate <-> Acetate + D-Glucosamine phosphate in the cytosol_0. N-Acetyl-D-glucosamine-6-phosphate amidohydrolase (EC 3.5.1.25), encoded by fig|287.6640.peg.1319.
- H2O + D-Glucosamine phosphate -> NH3 + D-fructose-6-phosphate in the cytosol_0. D glucosamine 6 phosphate aminohydrolase ketol isomerizing (EC 3.5.99.6), encoded by fig|287.6640.peg.1318.
- D-Glucosamine1-phosphate <-> D-Glucosamine phosphate in the cytosol_0. D-Glucosamine 1-phosphate 1,6-phosphomutase (EC 5.4.2.10), encoded by fig|287.6640.peg.5652.
- N-Acetyl-D-glucosamine 6-phosphate <-> N-Acetylmannosamine 6-phosphate in the cytosol_0. N-Acetyl-D-glucosamine 6-phosphate 2-epimerase (EC 5.1.3.9), encoded by fig|287.6640.peg.4559.
- NADP + UDP-MurNAc <-> NADPH + H+ + UDP-N-acetylglucosamine enolpyruvate in the cytosol_0. UDP-N-acetylmuramate:NADP+ oxidoreductase (EC 1.1.1.158, 1.3.1.98), encoded by fig|287.6640.peg.2171.
- UDP-N-acetylglucosamine + Phosphoenolpyruvate <-> Phosphate + UDP-N-acetylglucosamine enolpyruvate in the cytosol_0. Phosphoenolpyruvate UDP N acetyl D glucosamine 1 carboxyvinyl transferase (EC 2.5.1.7), encoded by fig|287.6640.peg.5321.
- Acetyl-CoA + D-Glucosamine1-phosphate -> CoA + H+ + N-Acetyl-D-glucosamine1-phosphate in the cytosol_0. Acetyl-CoA:D-glucosamine-1-phosphate N-acetyltransferase (EC 2.3.1.157), encoded by fig|287.6640.peg.6589 and fig|287.6640.peg.6589.
- UTP + N-Acetyl-D-glucosamine1-phosphate <-> PPi + UDP-N-acetylglucosamine in the cytosol_0. UTP:N-acetyl-alpha-D-glucosamine-1-phosphate uridylyltransferase (EC 2.7.7.23), encoded by fig|287.6640.peg.6589 and fig|287.6640.peg.6589.
- UDP-N-acetylglucosamine <-> UDP-N-acetyl-D-galactosamine in the cytosol_0. UDP-N-acetyl-D-glucosamine 4-epimerase (EC 5.1.3.2, 5.1.3.7), encoded by fig|287.6640.peg.1954 or fig|287.6640.peg.964.

Subsystem: Amino sugar and nucleotide sugar metabolism